A KEGG organism pathway
Organism: Peribacillus sp. JNUCC41 (Prokaryotes > Bacteria > Bacilli > Peribacillus)
The steps and any description are KEGG's general ones. This genome's genes are matched to them by orthology.

[Reaction sequence 1]
1. Palmitoyl-CoA => trans-Hexadec-2-enoyl-CoA. Palmitoyl-CoA + FAD <=> trans-Hexadec-2-enoyl-CoA + FADH2 (R01279, EC 1.3.8.7, 1.3.8.8). Catalysed by acyl-CoA dehydrogenase: JNUCC41_15835, JNUCC41_20530, JNUCC41_22285; long-chain-acyl-CoA dehydrogenase: JNUCC41_12610.
2. trans-Hexadec-2-enoyl-CoA <=> (S)-3-Hydroxyhexadecanoyl-CoA. (S)-3-Hydroxyhexadecanoyl-CoA <=> trans-Hexadec-2-enoyl-CoA + H2O (R04738, EC 4.2.1.17). Catalysed by enoyl-CoA hydratase: JNUCC41_14050; enoyl-CoA hydratase: JNUCC41_01105.
3. (S)-3-Hydroxyhexadecanoyl-CoA <=> 3-Oxopalmitoyl-CoA. (S)-3-Hydroxyhexadecanoyl-CoA + NAD+ <=> 3-Oxopalmitoyl-CoA + NADH + H+ (R04737, EC 1.1.1.35). Catalysed by 3-hydroxyacyl-CoA dehydrogenase: JNUCC41_07045.
4. 3-Oxopalmitoyl-CoA <=> Tetradecanoyl-CoA + Acetyl-CoA. Tetradecanoyl-CoA + Acetyl-CoA <=> CoA + 3-Oxopalmitoyl-CoA (R03991, EC 2.3.1.16). Catalysed by acetyl-CoA acyltransferase: JNUCC41_07040, JNUCC41_12615.
5. Tetradecanoyl-CoA => trans-Tetradec-2-enoyl-CoA. Tetradecanoyl-CoA + FAD <=> trans-Tetradec-2-enoyl-CoA + FADH2 (R03990, EC 1.3.8.7, 1.3.8.8). Catalysed by acyl-CoA dehydrogenase: JNUCC41_15835, JNUCC41_20530, JNUCC41_22285; long-chain-acyl-CoA dehydrogenase: JNUCC41_12610.
6. trans-Tetradec-2-enoyl-CoA <=> (S)-3-Hydroxytetradecanoyl-CoA. (S)-3-Hydroxytetradecanoyl-CoA <=> trans-Tetradec-2-enoyl-CoA + H2O (R04740, EC 4.2.1.17). Catalysed by enoyl-CoA hydratase: JNUCC41_14050; enoyl-CoA hydratase: JNUCC41_01105.
7. (S)-3-Hydroxytetradecanoyl-CoA <=> 3-Oxotetradecanoyl-CoA. (S)-3-Hydroxytetradecanoyl-CoA + NAD+ <=> 3-Oxotetradecanoyl-CoA + NADH (R04739, EC 1.1.1.35). Catalysed by 3-hydroxyacyl-CoA dehydrogenase: JNUCC41_07045.
8. 3-Oxotetradecanoyl-CoA <=> Lauroyl-CoA + Acetyl-CoA. Lauroyl-CoA + Acetyl-CoA <=> CoA + 3-Oxotetradecanoyl-CoA (R03858, EC 2.3.1.16). Catalysed by acetyl-CoA acyltransferase: JNUCC41_07040, JNUCC41_12615.
9. Lauroyl-CoA => 2-trans-Dodecenoyl-CoA. Lauroyl-CoA + FAD <=> 2-trans-Dodecenoyl-CoA + FADH2 (R03857, EC 1.3.8.7, 1.3.8.8). Catalysed by acyl-CoA dehydrogenase: JNUCC41_15835, JNUCC41_20530, JNUCC41_22285; long-chain-acyl-CoA dehydrogenase: JNUCC41_12610.
10. 2-trans-Dodecenoyl-CoA <=> (S)-3-Hydroxydodecanoyl-CoA. (S)-3-Hydroxydodecanoyl-CoA <=> 2-trans-Dodecenoyl-CoA + H2O (R04170, EC 4.2.1.17). Catalysed by enoyl-CoA hydratase: JNUCC41_14050; enoyl-CoA hydratase: JNUCC41_01105.
11. (S)-3-Hydroxydodecanoyl-CoA <=> 3-Oxododecanoyl-CoA. (S)-3-Hydroxydodecanoyl-CoA + NAD+ <=> 3-Oxododecanoyl-CoA + NADH + H+ (R04741, EC 1.1.1.35). Catalysed by 3-hydroxyacyl-CoA dehydrogenase: JNUCC41_07045.
12. 3-Oxododecanoyl-CoA <=> Decanoyl-CoA + Acetyl-CoA. Decanoyl-CoA + Acetyl-CoA <=> CoA + 3-Oxododecanoyl-CoA (R04742, EC 2.3.1.16). Catalysed by acetyl-CoA acyltransferase: JNUCC41_07040, JNUCC41_12615.
13. Decanoyl-CoA => trans-Dec-2-enoyl-CoA. Decanoyl-CoA + FAD <=> trans-Dec-2-enoyl-CoA + FADH2 (R04754, EC 1.3.8.7, 1.3.8.8). Catalysed by acyl-CoA dehydrogenase: JNUCC41_15835, JNUCC41_20530, JNUCC41_22285; long-chain-acyl-CoA dehydrogenase: JNUCC41_12610.
14. trans-Dec-2-enoyl-CoA <=> (S)-Hydroxydecanoyl-CoA. (S)-Hydroxydecanoyl-CoA <=> trans-Dec-2-enoyl-CoA + H2O (R04744, EC 4.2.1.17). Catalysed by enoyl-CoA hydratase: JNUCC41_14050; enoyl-CoA hydratase: JNUCC41_01105.
15. (S)-Hydroxydecanoyl-CoA <=> 3-Oxodecanoyl-CoA. (S)-Hydroxydecanoyl-CoA + NAD+ <=> 3-Oxodecanoyl-CoA + NADH + H+ (R04743, EC 1.1.1.35). Catalysed by 3-hydroxyacyl-CoA dehydrogenase: JNUCC41_07045.
16. 3-Oxodecanoyl-CoA <=> Octanoyl-CoA + Acetyl-CoA. Octanoyl-CoA + Acetyl-CoA <=> CoA + 3-Oxodecanoyl-CoA (R03778, EC 2.3.1.16). Catalysed by acetyl-CoA acyltransferase: JNUCC41_07040, JNUCC41_12615.
17. Octanoyl-CoA => trans-Oct-2-enoyl-CoA. Octanoyl-CoA + FAD <=> trans-Oct-2-enoyl-CoA + FADH2 (R03777, EC 1.3.8.7, 1.3.8.8). Catalysed by acyl-CoA dehydrogenase: JNUCC41_15835, JNUCC41_20530, JNUCC41_22285; long-chain-acyl-CoA dehydrogenase: JNUCC41_12610.
18. trans-Oct-2-enoyl-CoA <=> (S)-3-Hydroxyoctanoyl-CoA. (S)-3-Hydroxyoctanoyl-CoA <=> trans-Oct-2-enoyl-CoA + H2O (R04746, EC 4.2.1.17). Catalysed by enoyl-CoA hydratase: JNUCC41_14050; enoyl-CoA hydratase: JNUCC41_01105.
19. (S)-3-Hydroxyoctanoyl-CoA <=> 3-Oxooctanoyl-CoA. (S)-3-Hydroxyoctanoyl-CoA + NAD+ <=> 3-Oxooctanoyl-CoA + NADH + H+ (R04745, EC 1.1.1.35). Catalysed by 3-hydroxyacyl-CoA dehydrogenase: JNUCC41_07045.
20. 3-Oxooctanoyl-CoA <=> Hexanoyl-CoA + Acetyl-CoA. Hexanoyl-CoA + Acetyl-CoA <=> CoA + 3-Oxooctanoyl-CoA (R04747, EC 2.3.1.16). Catalysed by acetyl-CoA acyltransferase: JNUCC41_07040, JNUCC41_12615.
21. Hexanoyl-CoA => trans-Hex-2-enoyl-CoA. Hexanoyl-CoA + FAD <=> trans-Hex-2-enoyl-CoA + FADH2 (R04751, EC 1.3.8.1, 1.3.8.7, 1.3.8.8). Catalysed by butyryl-CoA dehydrogenase: JNUCC41_08210; acyl-CoA dehydrogenase: JNUCC41_15835, JNUCC41_20530, JNUCC41_22285; long-chain-acyl-CoA dehydrogenase: JNUCC41_12610.
22. trans-Hex-2-enoyl-CoA <=> (S)-Hydroxyhexanoyl-CoA. (S)-Hydroxyhexanoyl-CoA <=> trans-Hex-2-enoyl-CoA + H2O (R04749, EC 4.2.1.17). Catalysed by enoyl-CoA hydratase: JNUCC41_14050.
23. (S)-Hydroxyhexanoyl-CoA <=> 3-Oxohexanoyl-CoA. (S)-Hydroxyhexanoyl-CoA + NAD+ <=> 3-Oxohexanoyl-CoA + NADH + H+ (R04748, EC 1.1.1.35). Catalysed by 3-hydroxyacyl-CoA dehydrogenase: JNUCC41_07045.
24. 3-Oxohexanoyl-CoA <=> Butanoyl-CoA + Acetyl-CoA. Acetyl-CoA + Butanoyl-CoA <=> CoA + 3-Oxohexanoyl-CoA (R01177, EC 2.3.1.16, 2.3.1.9). Catalysed by acetyl-CoA C-acetyltransferase: JNUCC41_02395, JNUCC41_03060, JNUCC41_08225, JNUCC41_19210, JNUCC41_19220; acetyl-CoA acyltransferase: JNUCC41_07040, JNUCC41_12615.
25. Butanoyl-CoA => Crotonoyl-CoA. Butanoyl-CoA + FAD <=> FADH2 + Crotonoyl-CoA (R01175, EC 1.3.8.1, 1.3.8.7). Catalysed by butyryl-CoA dehydrogenase: JNUCC41_08210; acyl-CoA dehydrogenase: JNUCC41_15835, JNUCC41_20530, JNUCC41_22285.
26. Crotonoyl-CoA <=> (S)-3-Hydroxybutanoyl-CoA. (S)-3-Hydroxybutanoyl-CoA <=> Crotonoyl-CoA + H2O (R03026, EC 4.2.1.17). Catalysed by enoyl-CoA hydratase: JNUCC41_14050; enoyl-CoA hydratase: JNUCC41_01105.
27. (S)-3-Hydroxybutanoyl-CoA <=> Acetoacetyl-CoA. (S)-3-Hydroxybutanoyl-CoA + NAD+ <=> Acetoacetyl-CoA + NADH + H+ (R01975, EC 1.1.1.35). Catalysed by 3-hydroxyacyl-CoA dehydrogenase: JNUCC41_07045.
28. Acetoacetyl-CoA <=> Acetyl-CoA. 2 Acetyl-CoA <=> CoA + Acetoacetyl-CoA (R00238, EC 2.3.1.16, 2.3.1.9). Catalysed by acetyl-CoA C-acetyltransferase: JNUCC41_02395, JNUCC41_03060, JNUCC41_08225, JNUCC41_19210, JNUCC41_19220; acetyl-CoA acyltransferase: JNUCC41_07040, JNUCC41_12615.

[Further reactions]
- Hexadecanoic acid <=> Palmitoyl-CoA. ATP + Hexadecanoic acid + CoA <=> AMP + Palmitoyl-CoA + Diphosphate (R01280, EC 6.2.1.3). Catalysed by long-chain-fatty-acid---CoA ligase: JNUCC41_01115, JNUCC41_14735, JNUCC41_15845, JNUCC41_19200, JNUCC41_19230, JNUCC41_20520.
- Primary alcohol <=> Aldehyde. Primary alcohol + NAD+ <=> Aldehyde + NADH + H+ (R00623, EC 1.1.1.1). Catalysed by S-(hydroxymethyl)glutathione dehydrogenase / alcohol dehydrogenase: JNUCC41_12980, JNUCC41_22005; alcohol dehydrogenase, propanol-preferring: adhP (JNUCC41_11375).
- Aldehyde <=> Fatty acid. Aldehyde + NAD+ + H2O <=> Fatty acid + NADH + H+ (R00631, EC 1.2.1.3). Catalysed by aldehyde dehydrogenase (NAD+): JNUCC41_14060, JNUCC41_15595, JNUCC41_22885.
- Fatty acid => alpha-Hydroxy fatty acid. [Reduced NADPH---hemoprotein reductase] + Fatty acid + Oxygen <=> alpha-Hydroxy fatty acid + [Oxidized NADPH---hemoprotein reductase] + H2O (R04121, EC 1.14.14.1). Catalysed by cytochrome P450 / NADPH-cytochrome P450 reductase: JNUCC41_03755.

[Compounds on the reference map, across all species]
CoA; Acetyl-CoA; Aldehyde; Butanoyl-CoA; Palmitoyl-CoA; Fatty acid; Primary alcohol; Acyl-carrier protein; Hexadecanoic acid; Acetoacetyl-CoA; Reduced rubredoxin; Oxidized rubredoxin; Glutarate; Hexadecanal; Glutaryl-CoA; Long-chain fatty acid; 1-Hexadecanol; Crotonoyl-CoA; (S)-3-Hydroxybutanoyl-CoA; Alkane; Lauroyl-CoA; Octanoyl-CoA; Tetradecanoyl-CoA; L-Palmitoylcarnitine; 2-trans-Dodecenoyl-CoA; omega-Hydroxy fatty acid; (R)-3-Hydroxybutanoyl-CoA; alpha-Hydroxy fatty acid; (S)-3-Hydroxyhexadecanoyl-CoA; 3-Oxopalmitoyl-CoA; (S)-3-Hydroxytetradecanoyl-CoA; 3-Oxotetradecanoyl-CoA; (S)-3-Hydroxydodecanoyl-CoA; 3-Oxododecanoyl-CoA; (S)-Hydroxydecanoyl-CoA; 3-Oxodecanoyl-CoA; (S)-3-Hydroxyoctanoyl-CoA; 3-Oxooctanoyl-CoA; (S)-Hydroxyhexanoyl-CoA; 3-Oxohexanoyl-CoA; Hexanoyl-CoA; trans-Hex-2-enoyl-CoA; trans-Hexadec-2-enoyl-CoA; trans-Tetradec-2-enoyl-CoA; Decanoyl-CoA; trans-Dec-2-enoyl-CoA; trans-Oct-2-enoyl-CoA; trans,cis-Lauro-2,6-dienoyl-CoA; cis,cis-3,6-Dodecadienoyl-CoA; Long-chain acyl-[acyl-carrier protein]

Name of this pathway: Fatty acid degradation - Peribacillus sp. JNUCC41
KEGG pathway perj00071
Class: Metabolism > Lipid metabolism

[Modules complete in this genome]
- beta-Oxidation, acyl-CoA synthesis (M00086)
- beta-Oxidation (M00087)

[Related pathways]
- Citrate cycle (TCA cycle); Fatty acid biosynthesis; Glycerolipid metabolism; Glyoxylate and dicarboxylate metabolism; Butanoate metabolism
